One subsystem of scoGEM, a genome-scale metabolic model of Streptomyces coelicolor A3(2): 1 reaction.
The model file names no subsystems; reactions are grouped by the subsystem or pathway that their identifiers have in BiGG, VMH, KEGG or MetaCyc, so a group may be only a fragment of its pathway.

- D-Mannitol + NAD+ <-> D-Fructose + H+ + NADH in the cytoplasm. mannitol 2-dehydrogenase (EC 1.1.1.67), no gene assigned. Rhea 12087; KEGG R00868; MetaNetX MNXR138623.

Subsystem: Mannitol Metabolism